LPL_RA2 (Devlin-Moyer/macaw): D-Glutamine and D-glutamate metabolism
Organism: Lactiplantibacillus plantarum WCFS1
3 reactions and 3 genes.

1. glutamate racemase (R00260), EC 5.1.1.3
   L-Glutamate <=> D-Glutamate  (system)
   Genes: lp_2268

2. UDP-N-acetylmuramoyl-L-alanine:D-glutamate ligase(ADP-forming) (R02783), EC 6.3.2.9
   ATP + D-Glutamate + UDP-N-acetylmuramoyl-L-alanine <=> ADP + Orthophosphate + UDP-N-acetylmuramoyl-L-alanyl-D-glutamate  (system)
   Genes: lp_2197

3. UDP-N-acetylmuramate:L-alanine ligase (ADP-forming) (R03193), EC 6.3.2.8
   ATP + L-Alanine + UDP-N-acetylmuramate <=> ADP + Orthophosphate + UDP-N-acetylmuramoyl-L-alanine  (system)
   Genes: lp_1462